Cardiolipin Biosynthesis CL(i-12:0/i-20:0/22:0/25:0) (PW500335)

Organism: Homo sapiens
Category: Metabolic

Description
Cardiolipin (CL) is an important component of the inner mitochondrial membrane where it constitutes about 20% of the total lipid composition. It is essential for the optimal function of numerous enzymes that are involved in mitochondrial energy metabolism (Wikipedia). Cardiolipin biosynthesis occurs mainly in the mitochondria, but there also exists an alternative synthesis route for CDP-diacylglycerol that takes place in the endoplasmic reticulum. This second route may supplement this pathway. All membrane-localized enzymes are coloured dark green in the image. First, dihydroxyacetone phosphate (or glycerone phosphate) from glycolysis is used by the cytosolic enzyme glycerol-3-phosphate dehydrogenase [NAD(+)] to synthesize sn-glycerol 3-phosphate. Second, the mitochondrial outer membrane enzyme glycerol-3-phosphate acyltransferase esterifies an acyl-group to the sn-1 position of sn-glycerol 3-phosphate to form 1-acyl-sn-glycerol 3-phosphate (lysophosphatidic acid or LPA). Third, the enzyme 1-acyl-sn-glycerol-3-phosphate acyltransferase converts LPA into phosphatidic acid (PA or 1,2-diacyl-sn-glycerol 3-phosphate) by esterifying an acyl-group to the sn-2 position of the glycerol backbone. PA is then transferred to the inner mitochondrial membrane to continue cardiolipin synthesis. Fourth, magnesium-dependent phosphatidate cytidylyltransferase catalyzes the conversion of PA into CDP-diacylglycerol. Fifth, CDP-diacylglycerol--glycerol-3-phosphate 3-phosphatidyltransferase synthesizes phosphatidylglycerophosphate (PGP). Sixth, phosphatidylglycerophosphatase and protein-tyrosine phosphatase dephosphorylates PGP to form phosphatidylglycerol (PG). Last, cardiolipin synthase catalyzes the synthesis of cardiolipin by transferring a phosphatidyl group from a second CDP-diacylglycerol to PG. It requires a divalent metal cation cofactor.

Reactions among these elements
1. Dihydroxyacetone phosphate + NADH => Glycerol 3-phosphate + NAD; enzyme: Glycerol-3-phosphate dehydrogenase [NAD(+)], cytoplasmic (GPD1)
2. Isododecanoyl-CoA + Glycerol 3-phosphate => Coenzyme A + LysoPA(i-12:0/0:0); enzyme: Glycerol-3-phosphate acyltransferase (GPAM)
3. LysoPA(i-12:0/0:0) + Isoeicosanoyl-CoA => PA(i-12:0/i-20:0) + Coenzyme A; enzyme: 1-Acyl-sn-glycerol-3-phosphate acyltransferase epsilon (AGPAT5)
4. Cytidine triphosphate + PA(i-12:0/i-20:0) => Pyrophosphate + CDP-DG(i-12:0/i-20:0); enzyme: Phosphatidate cytidylyltransferase 2 (CDS2)
5. CDP-DG(i-12:0/i-20:0) + Glycerol 3-phosphate => PGP(i-12:0/i-20:0) + Cytidine monophosphate; enzyme: CDP-diacylglycerol--glycerol-3-phosphate 3-phosphatidyltransferase, mitochondrial (PGS1)

Proteins
Glycerol-3-phosphate dehydrogenase [NAD(+)], cytoplasmic (GPD1, P21695); 1-Acyl-sn-glycerol-3-phosphate acyltransferase epsilon (AGPAT5, Q9NUQ2); Phosphatidate cytidylyltransferase 2 (CDS2, O95674); CDP-diacylglycerol--glycerol-3-phosphate 3-phosphatidyltransferase, mitochondrial (PGS1, Q32NB8); Phosphatidylglycerophosphatase and protein-tyrosine phosphatase 1 (PTPMT1, Q8WUK0); Cardiolipin synthase (CRLS1, Q9UJA2); Glycerol-3-phosphate acyltransferase

Genes in the diagram
GPAM

Metabolites
CDP-DG(22:0/25:0); CDP-DG(i-12:0/i-20:0); Coenzyme A; Cytidine monophosphate; Cytidine triphosphate; Dihydroxyacetone phosphate; Glycerol 3-phosphate; Hydrogen Ion; Isododecanoyl-CoA; Isoeicosanoyl-CoA; LysoPA(i-12:0/0:0); NAD; NADH; PA(i-12:0/i-20:0); PG(16:0/16:0); PGP(i-12:0/i-20:0); Phosphate; Pyrophosphate; Water

References
PMID 16678169, PMID 21173190, PMID 22409430, PMID 16460752